One subsystem of Acidithiobacillus ferrooxidans (Wenelen) (mathomics/ecosystem), a genome-scale metabolic model of Acidithiobacillus ferrooxidans: 14 reactions and 22 genes.
The model file names no subsystems; reactions are grouped by the subsystem or pathway that their identifiers have in BiGG, VMH, KEGG or MetaCyc, so a group may be only a fragment of its pathway.

- wen D-Glycerate 2-phosphate <=> wen_H2O + wen_Phosphoenolpyruvate in the cytosol. wen_enolase (EC 4.2.1.11), encoded by brl001f_275 or brl001f_2743.
- wen_Orthophosphate + wen_H2O + 4 wen Glycogen debranched <=> wen alpha-D-Glucose 1-phosphate + wen_Maltotriose in the cytosol. wen_glycogen phosphorylase, encoded by brl001f_2794 or brl001f_863 or brl001f_274.
- wen_h + wen_ATP + wen alpha-D-Glucose 1-phosphate => wen_Pyrophosphate + wen_ADPglucose in the cytosol. wen_glucose-1-phosphate adenylyltransferase (EC 2.7.7.27), encoded by brl001f_1492.
- wen_ADPglucose => wen_h + wen_ADP + wen Glycogen debranched in the cytosol. wen_glycogen synthase (ADPGlc) (EC 2.4.1.21), encoded by brl001f_1351.
- wen_h + wen_ADP + wen_Phosphoenolpyruvate => wen_ATP + wen_Pyruvate in the cytosol. wen_pyruvate kinase (EC 2.7.1.40), encoded by brl001f_2136 or brl001f_276 or brl001f_854 or brl001f_2814.
- wen_ATP + wen beta-D-Fructose 6-phosphate => wen_h + wen_ADP + wen D-Fructose 1,6-bisphosphate in the cytosol. wen_phosphofructokinase (EC 2.7.1.11), encoded by brl001f_280.
- wen D-Fructose 1,6-bisphosphate <=> wen D-Glyceraldehyde 3-phosphate + wen Glycerone phosphate in the cytosol. wen_fructose-bisphosphate aldolase (EC 4.1.2.13), encoded by brl001f_277.
- wen D-Glyceraldehyde 3-phosphate <=> wen Glycerone phosphate in the cytosol. wen_triose-phosphate isomerase (EC 5.3.1.1), encoded by brl001f_1317.
- wen_H2O + wen D-Fructose 1,6-bisphosphate => wen_Orthophosphate + wen beta-D-Fructose 6-phosphate in the cytosol. wen_fructose-bisphosphatase (EC 3.1.3.11), encoded by brl001f_3306.
- wen beta-D-Glucose 6-phosphate <=> wen beta-D-Fructose 6-phosphate in the cytosol. wen_glucose-6-phosphate isomerase, encoded by brl001f_1563.
- wen_ATP + wen D-Glycerate 3-phosphate => wen_ADP + wen 3-Phospho-D-glyceroyl phosphate in the cytosol. wen_phosphoglycerate kinase (EC 2.7.2.3), encoded by brl001f_2137.
- wen_Pyruvate + wen_NAD + wen_CoA => wen_CO2 + wen_NADH + wen_Acetyl-CoA in the cytosol. wen_pyruvate dehydrogenase (EC 1.2.1, 1.2.1.51, 1.2.4.1), encoded by brl001f_1689 and brl001f_1688 and brl001f_1687.
- wen alpha-D-Glucose 1-phosphate <=> wen alpha-D-Glucose 6-phosphate in the cytosol. wen_phosphoglucomutase, encoded by brl001f_791.
- wen_Glycogen => 2 wen_h + wen Glycogen debranched in the cytosol. wen_glycogen debranching enzyme (EC 2.4.1.18), encoded by brl001f_1491.

Subsystem: Glycolysis / Gluconeogenesis